One subsystem of LF_bin_3_pep (JianfengLiu1/Biohydrogen_GEMs_iMeta), a genome-scale metabolic model of an organism or community that the file does not name: 59 reactions and 30 genes.
The model file names no subsystems; reactions are grouped by the subsystem or pathway that their identifiers have in BiGG, VMH, KEGG or MetaCyc, so a group may be only a fragment of its pathway.

1. Adenylate kinase, EC 2.7.4.3
   AMP + ATP <-> 2 ADP  (cytosol)
   Genes: LF_bin_3_GM000248
   Rhea 12973, 12974; KEGG R00127; MetaNetX MNXR95450

2. Adentylate kinase (GTP), EC 2.7.4.10, 2.7.4.4
   AMP + GTP <-> ADP + GDP  (cytosol)
   Genes: LF_bin_3_GM000248
   Rhea 29863, 29864; MetaNetX MNXR95452

3. ADPribose diphosphatase, EC 3.6.1.13
   ADPribose + H2O -> AMP + 2 H+ + Alpha-D-Ribose 5-phosphate  (cytosol)
   Genes: LF_bin_3_GM001207
   MetaNetX MNXR95480

4. ATP amine hydrolysis (spontaneous), EC 3.5.4.17, 3.5.4.18
   ATP + H2O + H+ -> ITP + Ammonium  (cytosol)
   Genes: none (spontaneous)
   Rhea 13037, 13038; KEGG R00088; MetaNetX MNXR96130

5. Adentylate kinase (ITP)
   AMP + ITP <-> ADP + IDP  (cytosol)
   Genes: LF_bin_3_GM000248
   Rhea 29867, 29868; MetaNetX MNXR95453

6. Nucleoside triphosphate pyrophosphorylase (itp), EC 3.6.1.-, 3.6.1.8, 3.6.1.9
   H2O + ITP -> H+ + IMP + Diphosphate  (cytosol)
   Genes: LF_bin_3_GM000371
   Rhea 29399, 29400; KEGG R00720; MetaNetX MNXR102056

7. Cytosine deaminase, EC 3.5.4.1
   Cytosine + H2O + H+ -> Ammonium + Uracil  (cytosol)
   Genes: LF_bin_3_GM001084
   Rhea 20605, 20606; KEGG R00974; MetaNetX MNXR96927

8. Deoxyuridine phosphorylase, EC 2.4.2.1, 2.4.2.2, 2.4.2.3, 2.4.2.4
   Deoxyuridine + Phosphate <-> 2-Deoxy-D-ribose 1-phosphate + Uracil  (cytosol)
   Genes: LF_bin_3_GM000911
   Rhea 22824, 22825; KEGG R02484; MetaNetX MNXR97818

9. Thymidine phosphorylase, EC 2.4.2.2, 2.4.2.4
   Phosphate + Thymidine <-> 2-Deoxy-D-ribose 1-phosphate + Thymine  (cytosol)
   Genes: LF_bin_3_GM000911
   Rhea 16037, 16038; KEGG R01570; MetaNetX MNXR104887

10. Pyrimidine-nucleoside phosphorylase (uracil), EC 2.4.2.2, 2.4.2.3
   Phosphate + Uridine <-> Alpha-D-Ribose 1-phosphate + Uracil  (cytosol)
   Genes: LF_bin_3_GM000911
   Rhea 24388, 24389; KEGG R01876; MetaNetX MNXR103377

11. Purine-nucleoside phosphorylase (Adenosine), EC 2.4.2.1
   Adenosine + Phosphate <-> Adenine + Alpha-D-Ribose 1-phosphate  (cytosol)
   Rhea 27642, 27643; KEGG R01561; MetaNetX MNXR103343

12. Uracil phosphoribosyltransferase, EC 2.4.2.9
   5-Phospho-alpha-D-ribose 1-diphosphate + Uracil -> Diphosphate + UMP  (cytosol)
   Genes: LF_bin_3_GM000940 or LF_bin_3_GM001441
   Rhea 13017, 13018; KEGG R00966; MetaNetX MNXR105142

13. 5'-nucleotidase (UMP), EC 3.1.3.5
   H2O + UMP -> Phosphate + Uridine  (cytosol)
   Genes: LF_bin_3_GM000674 or LF_bin_3_GM001661
   Rhea 29359, 29360; KEGG R00963; MetaNetX MNXR102032

14. UMP kinase, EC 2.7.4.14, 2.7.4.22, 2.7.4.4
   ATP + UMP <-> ADP + UDP  (cytosol)
   Genes: LF_bin_3_GM001198 or LF_bin_3_GM001216
   Rhea 24400, 24401; KEGG R00158; MetaNetX MNXR105118

15. Cytidylate kinase (CMP), EC 2.7.4.14, 2.7.4.25
   ATP + CMP <-> ADP + CDP  (cytosol)
   Genes: LF_bin_3_GM001198
   Rhea 11600, 11601; KEGG R00512; MetaNetX MNXR97047

16. Pyruvate kinase(4), EC 2.7.1.40
   CDP + H+ + Phosphoenolpyruvate -> CTP + Pyruvate  (cytosol)
   Genes: LF_bin_3_GM001222
   KEGG R00572; MetaNetX MNXR103373

17. Nucleoside-triphosphatase (CTP), EC 3.6.1.15, 3.6.1.5
   CTP + H2O -> CDP + H+ + Phosphate  (cytosol)
   Genes: LF_bin_3_GM000169
   Rhea 29387, 29388; KEGG R00569; MetaNetX MNXR102045

18. Ribonucleoside-diphosphate reductase (CDP), EC 1.17.4.1
   CDP + Reduced thioredoxin -> DCDP + H2O + Oxidized thioredoxin  (cytosol)
   Genes: LF_bin_3_GM000040 or LF_bin_3_GM000813
   KEGG R02024; MetaNetX MNXR104064

19. Cytidylate kinase (dCMP), EC 2.7.4.13, 2.7.4.14, 2.7.4.25
   ATP + DCMP <-> ADP + DCDP  (cytosol)
   Genes: LF_bin_3_GM001198
   Rhea 25094, 25095; KEGG R01665; MetaNetX MNXR97053

20. Nucleoside triphosphate pyrophosphorylase (ctp), EC 3.6.1.65, 3.6.1.8, 3.6.1.9
   CTP + H2O -> CMP + H+ + Diphosphate  (cytosol)
   Genes: LF_bin_3_GM000371
   Rhea 27762, 27763; KEGG R00515; MetaNetX MNXR102053

21. Ribonucleoside triphosphate reductase  CTP, EC 1.17.4.2
   CTP + Reduced thioredoxin -> DCTP + H2O + Oxidized thioredoxin  (cytosol)
   Genes: LF_bin_3_GM001426
   KEGG R02022; MetaNetX MNXR104076

22. DCTP deaminase, EC 3.5.4.13
   DCTP + H2O + H+ -> DUTP + Ammonium  (cytosol)
   Genes: LF_bin_3_GM000941
   Rhea 22680, 22681; KEGG R02325; MetaNetX MNXR97201

23. DUTP diphosphatase, EC 3.6.1.-, 3.6.1.23, 3.6.1.9
   DUTP + H2O -> DUMP + H+ + Diphosphate  (cytosol)
   Genes: LF_bin_3_GM001176
   Rhea 10248, 10249; KEGG R02100; MetaNetX MNXR97822

24. 5'-nucleotidase (dUMP), EC 3.1.3.5, 3.1.3.89
   DUMP + H2O -> Deoxyuridine + Phosphate  (cytosol)
   Genes: LF_bin_3_GM000674 or LF_bin_3_GM001661
   Rhea 29355, 29356; KEGG R02102; MetaNetX MNXR102028

25. Uridylate kinase (dUMP), EC 2.7.4.13, 2.7.4.4, 2.7.4.9
   ATP + DUMP <-> ADP + DUDP  (cytosol)
   Genes: LF_bin_3_GM001216
   Rhea 30655, 30656; KEGG R02098; MetaNetX MNXR105160

26. Nucleoside triphosphate pyrophosphorylase (dctp), EC 3.6.1.12, 3.6.1.65, 3.6.1.9
   DCTP + H2O -> DCMP + H+ + Diphosphate  (cytosol)
   Genes: LF_bin_3_GM000371
   Rhea 22636, 22637; KEGG R01668; MetaNetX MNXR97203

27. 5'-nucleotidase (dCMP), EC 3.1.3.5, 3.1.3.89
   DCMP + H2O -> Deoxycytidine + Phosphate  (cytosol)
   Genes: LF_bin_3_GM000674 or LF_bin_3_GM001661
   Rhea 29363, 29364; KEGG R01664; MetaNetX MNXR102033

28. Deoxycytidine deaminase, EC 3.5.4.5
   Deoxycytidine + H2O + H+ -> Deoxyuridine + Ammonium  (cytosol)
   Genes: LF_bin_3_GM000941 or LF_bin_3_GM001728
   Rhea 13433, 13434; KEGG R02485; MetaNetX MNXR97207

29. Guanylate cyclase, EC 4.6.1.1, 4.6.1.2
   GTP -> 3',5'-Cyclic GMP + Diphosphate  (cytosol)
   Genes: LF_bin_3_GM000772 or LF_bin_3_GM001351
   Rhea 13665, 13666; KEGG R00434; MetaNetX MNXR100463

30. 3',5'-cyclic-nucleotide phosphodiesterase, EC 3.1.4.17, 3.1.4.35
   3',5'-Cyclic GMP + H2O -> GMP + H+  (cytosol)
   Genes: LF_bin_3_GM000772
   Rhea 16957, 16958; KEGG R01234; MetaNetX MNXR100078

31. 5'-nucleotidase (GMP), EC 3.1.3.5
   GMP + H2O -> Guanosine + Phosphate  (cytosol)
   Genes: LF_bin_3_GM000674 or LF_bin_3_GM001661
   Rhea 27714, 27715; KEGG R01227; MetaNetX MNXR100381

32. Guanine phosphoribosyltransferase, EC 2.4.2.22, 2.4.2.7, 2.4.2.8
   Guanine + 5-Phospho-alpha-D-ribose 1-diphosphate -> GMP + Diphosphate  (cytosol)
   Genes: LF_bin_3_GM000059 or LF_bin_3_GM000655
   Rhea 25424, 25425; KEGG R01229; MetaNetX MNXR100409

33. Hypoxanthine dehydrogenase, EC 1.17.1.4
   H2O + Hypoxanthine + NAD+ -> H+ + NADH + Xanthine  (cytosol)
   Genes: LF_bin_3_GM000888
   Rhea 24670, 24671; KEGG R01768; MetaNetX MNXR100747

34. Xanthine phosphoribosyltransferase, EC 2.4.2.22, 2.4.2.8
   5-Phospho-alpha-D-ribose 1-diphosphate + Xanthine -> Diphosphate + Xanthosine 5'-phosphate  (cytosol)
   Genes: LF_bin_3_GM000655
   Rhea 10800, 10801; KEGG R02142; MetaNetX MNXR105243

35. Hypoxanthine phosphoribosyltransferase (Hypoxanthine), EC 2.4.2.8
   Hypoxanthine + 5-Phospho-alpha-D-ribose 1-diphosphate -> IMP + Diphosphate  (cytosol)
   Genes: LF_bin_3_GM000059 or LF_bin_3_GM000655
   Rhea 17973, 17974; KEGG R01132; MetaNetX MNXR100752

36. Nicotinate-nucleotide adenylyltransferase, EC 2.7.7.1, 2.7.7.18
   ATP + H+ + Nicotinate D-ribonucleotide <-> Deamino-NAD+ + Diphosphate  (cytosol)
   Genes: LF_bin_3_GM001623
   Rhea 22860, 22861; KEGG R03005; MetaNetX MNXR101978

37. 5'-nucleotidase (CMP), EC 3.1.3.5, 3.1.3.91
   CMP + H2O -> Cytidine + Phosphate  (cytosol)
   Genes: LF_bin_3_GM000674 or LF_bin_3_GM001661
   Rhea 29367, 29368; KEGG R00511; MetaNetX MNXR102034

38. Cytidine deaminase, EC 3.5.4.5
   Cytidine + H2O + H+ -> Ammonium + Uridine  (cytosol)
   Genes: LF_bin_3_GM001728
   Rhea 16069, 16070; KEGG R01878; MetaNetX MNXR97039

39. 5'-nucleotidase (AMP), EC 3.1.3.5
   AMP + H2O -> Adenosine + Phosphate  (cytosol)
   Genes: LF_bin_3_GM000674 or LF_bin_3_GM001661
   Rhea 29375, 29376; KEGG R00183; MetaNetX MNXR102037

40. Adenosine kinase, EC 2.7.1.20, 2.7.1.74
   Adenosine + ATP -> ADP + AMP + H+  (cytosol)
   Genes: LF_bin_3_GM000248
   Rhea 20824, 20825; KEGG R00185; MetaNetX MNXR95456

41. Nucleoside-triphosphatase (GTP), EC 3.6.1.15, 3.6.1.5, 3.6.5.1, 3.6.5.2, 3.6.5.3, 3.6.5.4, 3.6.5.5, 3.6.5.6
   GTP + H2O -> GDP + H+ + Phosphate  (cytosol)
   Genes: LF_bin_3_GM000215 or LF_bin_3_GM001016 or LF_bin_3_GM001634
   Rhea 19669, 19670; KEGG R00335; MetaNetX MNXR102043

42. Nucleoside triphosphate pyrophosphorylase (gtp), EC 3.6.1.-, 3.6.1.8, 3.6.1.9
   GTP + H2O -> GMP + H+ + Diphosphate  (cytosol)
   Genes: LF_bin_3_GM000371
   Rhea 29391, 29392; KEGG R00426; MetaNetX MNXR102052

43. Nucleoside triphosphate pyrophosphorylase (atp), EC 3.6.1.8, 3.6.1.9
   ATP + H2O -> AMP + H+ + Diphosphate  (cytosol)
   Genes: LF_bin_3_GM000371
   Rhea 14245, 14246; KEGG R00087; MetaNetX MNXR102054

44. Nucleoside triphosphate pyrophosphorylase (dttp), EC 3.6.1.19, 3.6.1.9
   DTTP + H2O -> DTMP + H+ + Diphosphate  (cytosol)
   Genes: LF_bin_3_GM000371 or LF_bin_3_GM001070
   Rhea 28534, 28535; KEGG R11323; MetaNetX MNXR97809

45. DTMP kinase, EC 2.7.4.12, 2.7.4.13, 2.7.4.9
   ATP + DTMP <-> ADP + DTDP  (cytosol)
   Genes: LF_bin_3_GM000622
   Rhea 13517, 13518; KEGG R02094; MetaNetX MNXR97804

46. 5'-nucleotidase (dTMP), EC 3.1.3.35, 3.1.3.5, 3.1.3.89
   DTMP + H2O -> Phosphate + Thymidine  (cytosol)
   Genes: LF_bin_3_GM000674 or LF_bin_3_GM001661
   Rhea 11080, 11081; KEGG R01569; MetaNetX MNXR102035

47. Pyruvate kinase(2), EC 2.7.1.40
   H+ + Phosphoenolpyruvate + UDP -> Pyruvate + UTP  (cytosol)
   Genes: LF_bin_3_GM001222
   KEGG R00659; MetaNetX MNXR103372

48. Nucleoside triphosphate pyrophosphorylase (utp), EC 3.6.1.8, 3.6.1.9
   H2O + UTP -> H+ + Diphosphate + UMP  (cytosol)
   Genes: LF_bin_3_GM000371 or LF_bin_3_GM001070
   Rhea 29395, 29396; KEGG R00662; MetaNetX MNXR102055

49. Ribonucleoside triphosphate reductase  UTP, EC 1.17.4.2
   Reduced thioredoxin + UTP -> DUTP + H2O + Oxidized thioredoxin  (cytosol)
   Genes: LF_bin_3_GM001426
   KEGG R02023; MetaNetX MNXR104079

50. Pyruvate kinase(3), EC 2.7.1.40
   GDP + H+ + Phosphoenolpyruvate -> GTP + Pyruvate  (cytosol)
   Genes: LF_bin_3_GM001222
   Rhea 30295, 30296; KEGG R00430; MetaNetX MNXR100460

51. Ribonucleoside-diphosphate reductase (ADP), EC 1.17.4.1
   ADP + Reduced thioredoxin -> DADP + H2O + Oxidized thioredoxin  (cytosol)
   Genes: LF_bin_3_GM000040 or LF_bin_3_GM000813
   KEGG R02017; MetaNetX MNXR104060

52. Deoxyadenylate kinase, EC 2.7.4.11, 2.7.4.13, 2.7.4.3
   ATP + DAMP <-> ADP + DADP  (cytosol)
   Genes: LF_bin_3_GM000248
   Rhea 23100, 23101; KEGG R01547; MetaNetX MNXR96117

53. Ribonucleoside-diphosphate reductase (GDP), EC 1.17.4.1
   GDP + Reduced thioredoxin -> DGDP + H2O + Oxidized thioredoxin  (cytosol)
   Genes: LF_bin_3_GM000040 or LF_bin_3_GM000813
   KEGG R02019; MetaNetX MNXR104062

54. Ribonucleoside-diphosphate reductase (UDP), EC 1.17.4.1
   Reduced thioredoxin + UDP -> DUDP + H2O + Oxidized thioredoxin  (cytosol)
   Genes: LF_bin_3_GM000040 or LF_bin_3_GM000813
   KEGG R02018; MetaNetX MNXR104066

55. Ribonucleoside triphosphate reductase  ATP, EC 1.17.4.2
   ATP + Reduced thioredoxin -> DATP + H2O + Oxidized thioredoxin  (cytosol)
   Genes: LF_bin_3_GM001426
   KEGG R02014; MetaNetX MNXR104070

56. Nucleoside triphosphate pyrophosphorylase (datp), EC 3.6.1.19, 3.6.1.9
   DATP + H2O -> DAMP + H+ + Diphosphate  (cytosol)
   Genes: LF_bin_3_GM000371
   Rhea 28334, 28335; MetaNetX MNXR97173

57. Ribonucleoside triphosphate reductase  GTP, EC 1.17.4.2
   GTP + Reduced thioredoxin -> DGTP + H2O + Oxidized thioredoxin  (cytosol)
   Genes: LF_bin_3_GM001426
   KEGG R02020; MetaNetX MNXR104073

58. Nucleoside triphosphate pyrophosphorylase (dgtp), EC 3.6.1.-, 3.6.1.19, 3.6.1.9
   DGTP + H2O -> DGMP + H+ + Diphosphate  (cytosol)
   Genes: LF_bin_3_GM000371
   Rhea 28362, 28363; KEGG R01855; MetaNetX MNXR102049

59. 5'-nucleotidase (dGMP), EC 3.1.3.5, 3.1.3.89
   DGMP + H2O -> Deoxyguanosine + Phosphate  (cytosol)
   Genes: LF_bin_3_GM000674 or LF_bin_3_GM001661
   Rhea 29379, 29380; KEGG R01968; MetaNetX MNXR102038

Genes: LF_bin_3_GM000248, LF_bin_3_GM001207, LF_bin_3_GM001084, LF_bin_3_GM001728, LF_bin_3_GM001198, LF_bin_3_GM000941, LF_bin_3_GM000622, LF_bin_3_GM000911, LF_bin_3_GM001176, LF_bin_3_GM000772, LF_bin_3_GM001351, LF_bin_3_GM000059, LF_bin_3_GM000655, LF_bin_3_GM000888, LF_bin_3_GM001623, LF_bin_3_GM000674, LF_bin_3_GM001661, LF_bin_3_GM000215, LF_bin_3_GM001016, LF_bin_3_GM001634, LF_bin_3_GM000169, LF_bin_3_GM000371, LF_bin_3_GM001070, LF_bin_3_GM001222, LF_bin_3_GM000040, LF_bin_3_GM000813, LF_bin_3_GM001426, LF_bin_3_GM001216, LF_bin_3_GM000940, LF_bin_3_GM001441

Subsystem: Nucleotide Salvage Pathway